Sulfur relay system - Methanobacterium sp. ERen5
KEGG pathway meer04122
Organism: Methanobacterium sp. ERen5 (Prokaryotes > Archaea > Methanobacteriota > Methanobacterium)
Projected from a reference pathway through KEGG orthologs, so not all of it need apply to this organism.
Class: Genetic Information Processing > Folding, sorting and degradation

## Interactions and regulation (reference wiring, genes placed by orthology)
- NKF70_00495 [moaD] binds NKF70_07470 [moeB]/NKF70_14650 [moeB].
- nifS/NKF70_10935 [iscS] activates NKF70_07470 [moeB]/NKF70_14650 [moeB].

## Genes
- NKF70_10935: cysteine desulfurase [K04487; EC 2.8.1.7]
- nifS (NKF70_14615): (GenBank) cysteine desulfurase NifS [K04487; EC 2.8.1.7]
- moaA (NKF70_07290): (GenBank) GTP 3',8-cyclase MoaA [K03639; EC 4.1.99.22]
- NKF70_00495: MoaD/ThiS family protein [K03636]
- NKF70_07470: HesA/MoeB/ThiF family protein [K21029; EC 2.7.7.80]
- NKF70_14650: ThiF family adenylyltransferase [K21029; EC 2.7.7.80]
- moaC (NKF70_10620): (GenBank) cyclic pyranopterin monophosphate synthase MoaC [K03637; EC 4.6.1.17]
- NKF70_03275: MogA/MoaB family molybdenum cofactor biosynthesis protein [K03638; EC 2.7.7.75]
